One subsystem of KBase model GCF_000565195.1, a genome-scale metabolic model of Spiroplasma mirum ATCC 29335: 5 reactions and 3 genes.
The model file names no subsystems; reactions are grouped by the subsystem or pathway that their identifiers have in BiGG, VMH, KEGG or MetaCyc, so a group may be only a fragment of its pathway.

1. Methylthioadenosine methylthioribohydrolase, EC 3.2.2.16, 3.2.2.9
   H2O + 5-Methylthioadenosine <-> Adenine + 5-Methylthio-D-ribose  (cytosol)
   Genes: P344_RS02385 and P344_RS03005

2. S-Adenosyl-L-homocysteine homocysteinylribohydrolase, EC 3.2.2.9
   H2O + S-Adenosyl-homocysteine <-> Adenine + S-Ribosylhomocysteine  (cytosol)
   Genes: P344_RS02385 and P344_RS03005

3. L-Cysteine hydrogen-sulfide-lyase (deaminating; pyruvate-forming), EC 4.1.99.1, 4.4.1.1, 4.4.1.28
   NH3 + Pyruvate + H+ + H2S -> H2O + L-Cysteine  (cytosol)

4. 5-Methyltetrahydrofolate:L-homocysteine S-methyltransferase, EC 2.1.1.13
   Homocysteine + 5-Methyltetrahydrofolate -> L-Methionine + Tetrahydrofolate  (cytosol)

5. ATP:L-methionine S-adenosyltransferase, EC 2.5.1.6
   H2O + ATP + L-Methionine -> Phosphate + PPi + S-Adenosyl-L-methionine + H+  (cytosol)
   Genes: P344_RS00565

Genes: P344_RS02385, P344_RS03005, P344_RS00565

Subsystem: Cysteine and methionine metabolism